Oxford Tomato Core Model (taritkonuntakiet/dphil-fba-models): tRNAchargingpathway
Organism: an organism or community that the file does not name
20 reactions.

1. LEUCINE--TRNA-LIGASE-RXN:Leucine--tRNA ligase, EC 6.1.1.4
   0.35 aATP + LEU_tRNAs + L-Leucine + 0.65 ATP + H+ -> Charged LEU tRNAs + AMP + 0.65 PPi + 0.35 aPPI  (cytoplasm)

2. ASPARTATE--TRNA-LIGASE-RXN:Aspartate--tRNA ligase, EC 6.1.1.12
   0.65 ATP + H+ + 0.35 aATP + L-ASPARTATE + ASP_tRNAs -> 0.65 PPi + 0.35 aPPI + AMP + Charged ASP tRNAs  (cytoplasm)

3. GLUTAMINE--TRNA-LIGASE-RXN:Glutamine--tRNA ligase, EC 6.1.1.18
   H+ + L-Glutamine + 0.65 ATP + 0.35 aATP + GLN_tRNAs -> 0.35 aPPI + 0.65 PPi + AMP + Charged GLN tRNAs  (cytoplasm)

4. GLURS-RXN:Glutamate--tRNA ligase, EC 6.1.1.17
   0.65 ATP + 0.35 aATP + H+ + L-Glutamate + GLT_tRNAs -> AMP + 0.65 PPi + 0.35 aPPI + Charged GLT tRNAs  (cytoplasm)

5. TRYTOPHAN--TRNA-LIGASE-RXN:Tryptophan--tRNA ligase, EC 6.1.1.4
   L-Tryptophan + 0.65 ATP + Charged TRP tRNAs + 0.35 aATP -> 0.65 PPi + AMP + Charged TRP tRNAs + 0.35 aPPI + H+  (cytoplasm)

6. SERINE--TRNA-LIGASE-RXN:Serine--tRNA ligase, EC 6.1.1.11
   SER_tRNAs + L-Serine + H+ + 0.65 ATP + 0.35 aATP -> AMP + 0.65 PPi + 0.35 aPPI + Charged SER tRNAs  (cytoplasm)

7. HISTIDINE--TRNA-LIGASE-RXN:Histidine--tRNA ligase, EC 6.1.1.21
   H+ + HIS_tRNAs + 0.35 aATP + L-Histidine + 0.65 ATP -> 0.35 aPPI + Charged HIS tRNAs + 0.65 PPi + AMP  (cytoplasm)

8. THREONINE--TRNA-LIGASE-RXN:Threonine--tRNA ligase, EC 6.1.1.3
   H+ + 0.65 ATP + THR_tRNAs + 0.35 aATP + L-Threonine -> 0.35 aPPI + 0.65 PPi + AMP + Charged THR tRNAs  (cytoplasm)

9. CYSTEINE--TRNA-LIGASE-RXN:Cysteine--tRNA ligase, EC 6.1.1.4
   0.35 aATP + L-Cysteine + 0.65 ATP + Charged CYS tRNAs -> 0.65 PPi + Charged CYS tRNAs + AMP + 0.35 aPPI + H+  (cytoplasm)

10. LYSINE--TRNA-LIGASE-RXN:Lysine--tRNA ligase, EC 6.1.1.6
   H+ + L-Lysine + 0.65 ATP + 0.35 aATP + LYS_tRNAs -> 0.65 PPi + AMP + 0.35 aPPI + Charged LYS tRNAs  (cytoplasm)

11. ISOLEUCINE--TRNA-LIGASE-RXN:Isoleucine--tRNA ligase, EC 6.1.1.5
   0.65 ATP + H+ + L-Isoleucine + ILE_tRNAs + 0.35 aATP -> AMP + Charged ILE tRNAs + 0.65 PPi + 0.35 aPPI  (cytoplasm)

12. GLYCINE--TRNA-LIGASE-RXN:Glycine--tRNA ligase, EC 6.1.1.14
   GLY_tRNAs + H+ + 0.65 ATP + 0.35 aATP + Glycine -> AMP + 0.35 aPPI + 0.65 PPi + Charged GLY tRNAs  (cytoplasm)

13. ALANINE--TRNA-LIGASE-RXN:Alanine--tRNA ligase, EC 6.1.1.7
   0.65 ATP + L-ALPHA-ALANINE + 0.35 aATP + H+ + ALA_tRNAs -> 0.35 aPPI + Charged ALA tRNAs + AMP + 0.65 PPi  (cytoplasm)

14. PHENYLALANINE--TRNA-LIGASE-RXN:Phenylalanine--tRNA ligase, EC 6.1.1.20
   H+ + 0.35 aATP + PHE_tRNAs + 0.65 ATP + L-Phenylalanine -> AMP + 0.35 aPPI + Charged PHE tRNAs + 0.65 PPi  (cytoplasm)

15. TYROSINE--TRNA-LIGASE-RXN:Tyrosine--tRNA ligase, EC 6.1.1.1
   H+ + L-Tyrosine + 0.65 ATP + TYR_tRNAs + 0.35 aATP -> 0.65 PPi + 0.35 aPPI + Charged TYR tRNAs + AMP  (cytoplasm)

16. VALINE--TRNA-LIGASE-RXN:Valine--tRNA ligase, EC 6.1.1.9
   0.65 ATP + L-Valine + 0.35 aATP + VAL_tRNAs + H+ -> 0.35 aPPI + AMP + 0.65 PPi + Charged VAL tRNAs  (cytoplasm)

17. METHIONINE--TRNA-LIGASE-RXN:Methionine--tRNA ligase, EC 6.1.1.10
   0.65 ATP + MET_tRNAs + 0.35 aATP + L-Methionine + H+ -> 0.35 aPPI + AMP + Charged MET tRNAs + 0.65 PPi  (cytoplasm)

18. PROLINE--TRNA-LIGASE-RXN:Proline--tRNA ligase, EC 6.1.1.4
   Charged PRO tRNAs + L-Proline + 0.35 aATP + 0.65 ATP -> 0.35 aPPI + H+ + AMP + 0.65 PPi + Charged PRO tRNAs  (cytoplasm)

19. ASPARAGINE--TRNA-LIGASE-RXN:Asparagine--tRNA ligase, EC 6.1.1.22
   0.35 aATP + ASN_tRNAs + 0.65 ATP + H+ + L-Asparagine -> 0.35 aPPI + AMP + Charged ASN tRNAs + 0.65 PPi  (cytoplasm)

20. ARGININE--TRNA-LIGASE-RXN:Arginine--tRNA ligase, EC 6.1.1.19
   H+ + ARG_tRNAs + L-Arginine + 0.35 aATP + 0.65 ATP -> AMP + 0.35 aPPI + 0.65 PPi + Charged ARG tRNAs  (cytoplasm)